A KEGG organism pathway
Organism: Tolypothrix sp. PCC 7712 (Prokaryotes > Bacteria > Cyanobacteriota > Tolypothrix) (part 2 of 2)
Projected from a reference pathway through KEGG orthologs, so not all of it need apply to this organism.

Further reactions:
- 2-Oxoglutarate <=> Succinyl-CoA. 2-Oxoglutarate + CoA + NAD+ <=> Succinyl-CoA + CO2 + NADH + H+ (R08549, EC 1.2.1.105). Catalysed by dihydrolipoyl dehydrogenase: lpdA.
- 4-Aminobutanoate <=> Succinate semialdehyde. 4-Aminobutanoate + 2-Oxoglutarate <=> Succinate semialdehyde + L-Glutamate (R01648, EC 2.6.1.19). Catalysed by 4-aminobutyrate aminotransferase: HGR01_19325.
- L-Glutamate <=> L-Glutamyl-tRNA(Glu). tRNA(Glu) + L-Glutamate + ATP <=> L-Glutamyl-tRNA(Glu) + Diphosphate + AMP (R05578, EC 6.1.1.17). Catalysed by glutamyl-tRNA synthetase: HGR01_04685.
- L-Glutamyl-tRNA(Glu) <=> (S)-4-Amino-5-oxopentanoate. L-Glutamyl-tRNA(Glu) + NADPH + H+ <=> (S)-4-Amino-5-oxopentanoate + tRNA(Glu) + NADP+ (R04109, EC 1.2.1.70). Catalysed by glutamyl-tRNA reductase: HGR01_34105.
- (S)-4-Amino-5-oxopentanoate <=> 5-Aminolevulinate. 5-Aminolevulinate <=> (S)-4-Amino-5-oxopentanoate (R02272, EC 5.4.3.8). Catalysed by glutamate-1-semialdehyde 2,1-aminomutase: hemL (HGR01_00305), HGR01_34410.
- 5-Aminolevulinate <=> Porphobilinogen. 2 5-Aminolevulinate <=> Porphobilinogen + 2 H2O (R00036, EC 4.2.1.24). Catalysed by porphobilinogen synthase: hemB (HGR01_24615), hemB (HGR01_31810).
- Porphobilinogen <=> Hydroxymethylbilane. 4 Porphobilinogen + H2O <=> Hydroxymethylbilane + 4 Ammonia (R00084, EC 2.5.1.61). Catalysed by hydroxymethylbilane synthase: hemC (HGR01_29995).
- Hydroxymethylbilane <=> Uroporphyrinogen III. Hydroxymethylbilane <=> Uroporphyrinogen III + H2O (R03165, EC 4.2.1.75). Catalysed by uroporphyrinogen-III synthase: HGR01_00880; uroporphyrinogen III methyltransferase / synthase: cobA (HGR01_32040).
- Uroporphyrinogen III <=> Precorrin 2. 2 S-Adenosyl-L-methionine + Uroporphyrinogen III <=> 2 S-Adenosyl-L-homocysteine + Precorrin 2 (R03194, EC 2.1.1.107). Catalysed by uroporphyrin-III C-methyltransferase: cobA (HGR01_17005); uroporphyrinogen III methyltransferase / synthase: cobA.
- 3-Phospho-D-glycerate <=> 3-Phosphonooxypyruvate. 3-Phospho-D-glycerate + NAD+ <=> 3-Phosphonooxypyruvate + NADH + H+ (R01513, EC 1.1.1.95). Catalysed by D-3-phosphoglycerate dehydrogenase / 2-oxoglutarate reductase: HGR01_11065.
- D-Fructose 6-phosphate <=> D-Erythrose 4-phosphate. D-Fructose 6-phosphate + Orthophosphate <=> Acetyl phosphate + D-Erythrose 4-phosphate + H2O (R00761, EC 4.1.2.22). Catalysed by xylulose-5-phosphate/fructose-6-phosphate phosphoketolase: HGR01_35035.
- D-Fructose 6-phosphate <=> D-Fructose 1,6-bisphosphate. Diphosphate + D-Fructose 6-phosphate <=> Orthophosphate + D-Fructose 1,6-bisphosphate (R00764, EC 2.7.1.90). Catalysed by ATP-dependent phosphofructokinase / diphosphate-dependent phosphofructokinase: HGR01_12000, HGR01_12860.
- D-Ribose 5-phosphate <=> 5-Phospho-alpha-D-ribose 1-diphosphate. ATP + D-Ribose 5-phosphate <=> AMP + 5-Phospho-alpha-D-ribose 1-diphosphate (R01049, EC 2.7.6.1). Catalysed by ribose-phosphate pyrophosphokinase: HGR01_04225.
- L-Serine <=> O-Acetyl-L-serine. L-Serine + Acetyl-CoA <=> O-Acetyl-L-serine + CoA (R00586, EC 2.3.1.30). Catalysed by serine O-acetyltransferase: cysE (HGR01_23775), cysE (HGR01_26070), cysE (HGR01_34080).
- L-Serine <=> 5,10-Methylenetetrahydromethanopterin. L-Serine + 5,6,7,8-Tetrahydromethanopterin <=> 5,10-Methylenetetrahydromethanopterin + Glycine + H2O (R09099, EC 2.1.2.1). Catalysed by glycine hydroxymethyltransferase: HGR01_07835.
- 2-Phospho-D-glycerate <=> 3-Phospho-D-glycerate (R01518, EC 5.4.2.12). Catalysed by 2,3-bisphosphoglycerate-independent phosphoglycerate mutase: HGR01_14330.
- alpha-D-Glucose 6-phosphate <=> beta-D-Fructose 6-phosphate (R02740, EC 5.3.1.9). Catalysed by glucose-6-phosphate isomerase: HGR01_34150.
- 4-Hydroxybenzoate <=> Phenol. 4-Hydroxybenzoate <=> Phenol + CO2 (R01238, EC 4.1.1.61). Catalysed by flavin prenyltransferase: HGR01_08635.
- S-(Hydroxymethyl)glutathione <=> S-Formylglutathione. S-(Hydroxymethyl)glutathione + NAD+ <=> S-Formylglutathione + NADH + H+ (R06983, EC 1.1.1.284). Catalysed by S-(hydroxymethyl)glutathione dehydrogenase / alcohol dehydrogenase: HGR01_35055.
- S-Formylglutathione <=> Formate. S-Formylglutathione + H2O <=> Formate + Glutathione (R00527, EC 3.1.2.12). Catalysed by S-formylglutathione hydrolase: fghA (HGR01_31945).
- D-Gluconic acid <=> 6-Phospho-D-gluconate. ATP + D-Gluconic acid <=> ADP + 6-Phospho-D-gluconate (R01737, EC 2.7.1.12). Catalysed by gluconokinase: HGR01_13870.
- L-Aspartate 4-semialdehyde <=> (2S,4S)-4-Hydroxy-2,3,4,5-tetrahydrodipicolinate. L-Aspartate 4-semialdehyde + Pyruvate <=> (2S,4S)-4-Hydroxy-2,3,4,5-tetrahydrodipicolinate + H2O (R10147, EC 4.3.3.7). Catalysed by 4-hydroxy-tetrahydrodipicolinate synthase: dapA (HGR01_27115).
- Xanthine <=> Urate. Xanthine + NAD+ + H2O <=> Urate + NADH + H+ (R02103, EC 1.17.1.4). Catalysed by xanthine dehydrogenase YagR molybdenum-binding subunit: HGR01_29485; xanthine dehydrogenase YagS FAD-binding subunit: HGR01_29480; xanthine dehydrogenase YagT iron-sulfur-binding subunit: HGR01_29475.
- (S)-Allantoin <=> Allantoate. (S)-Allantoin + H2O <=> Allantoate (R02425, EC 3.5.2.5). Catalysed by allantoinase: HGR01_18020.
- Urea <=> HCO3- + Ammonia. Urea + 2 H2O <=> HCO3- + 2 Ammonia (R13420, EC 3.5.1.5). Catalysed by urease subunit alpha: ureC (HGR01_27205); urease subunit beta: HGR01_27215; urease subunit gamma: ureA (HGR01_27220).
- Ammonia <=> L-Glutamine. ATP + L-Glutamate + Ammonia <=> ADP + Orthophosphate + L-Glutamine (R00253, EC 6.3.1.2). Catalysed by glutamine synthetase: glnA (HGR01_20770).
- Urate <=> 5-Hydroxyisourate. Urate + NADH + H+ + Oxygen <=> 5-Hydroxyisourate + NAD+ + H2O (R09514, EC 1.14.13.113). Catalysed by FAD-dependent urate hydroxylase: HGR01_22250.
- Acrylic acid <=> Acrylamide. Acrylic acid + Ammonia <=> Acrylamide + H2O (R05551, EC 3.5.1.4). Catalysed by amidase: HGR01_28030.
- Sulfate <=> Adenylyl sulfate. ADP + Sulfate <=> Orthophosphate + Adenylyl sulfate (R00530, EC 2.7.7.5). Catalysed by sulfate adenylyltransferase (ADP) / ATP adenylyltransferase: HGR01_28010.
- 3'-Phosphoadenylyl sulfate <=> Adenylyl sulfate. 3'-Phosphoadenylyl sulfate + H2O <=> Adenylyl sulfate + Orthophosphate (R00508, EC 3.1.3.7). Catalysed by 3'(2'), 5'-bisphosphate nucleotidase: HGR01_15275.
- Hydrogen sulfide <=> Polysulfide. n Hydrogen sulfide + n Quinone <=> Polysulfide + n Hydroquinone (R10152, EC 1.8.5.4). Catalysed by sulfide:quinone oxidoreductase: HGR01_00715.
- Nitrogen <=> Ammonia. 16 ATP + Nitrogen + 8 Reduced ferredoxin + 8 H+ + 16 H2O <=> 16 Orthophosphate + 16 ADP + 8 Oxidized ferredoxin + 2 Ammonia + Hydrogen (R05185, EC 1.18.6.1). Catalysed by nitrogenase iron protein NifH: nifH; nitrogenase molybdenum-iron protein beta chain: nifK.
- Thiosulfate <=> Sulfite. Thiosulfate + Cyanide ion <=> Sulfite + Thiocyanate (R01931, EC 2.8.1.1). Catalysed by thiosulfate/3-mercaptopyruvate sulfurtransferase: HGR01_24945, HGR01_26670, HGR01_31910.
- UDP-glucose <=> UDP-glucuronate. UDP-glucose + H2O + 2 NAD+ <=> UDP-glucuronate + 2 NADH + 2 H+ (R00286, EC 1.1.1.22). Catalysed by UDPglucose 6-dehydrogenase: HGR01_06825.
- (R)-Lactate <=> Pyruvate. (R)-Lactate + NAD+ <=> Pyruvate + NADH + H+ (R00704, EC 1.1.1.28). Catalysed by D-lactate dehydrogenase: HGR01_09035.
- Ethanol <=> Acetaldehyde. Ethanol + NAD+ <=> Acetaldehyde + NADH + H+ (R00754, EC 1.1.1.1). Catalysed by S-(hydroxymethyl)glutathione dehydrogenase / alcohol dehydrogenase: HGR01_35055; alcohol dehydrogenase, propanol-preferring: HGR01_19610.
- D-Fructose 1-phosphate <=> Glycerone phosphate. D-Fructose 1-phosphate <=> Glycerone phosphate + D-Glyceraldehyde (R02568, EC 4.1.2.13). Catalysed by fructose-bisphosphate aldolase, class II: fba; fructose-bisphosphate aldolase, class I: HGR01_13775.
- beta-D-Glucose <=> D-Glucono-1,5-lactone. beta-D-Glucose + NAD+ <=> D-Glucono-1,5-lactone + NADH + H+ (R01520, EC 1.1.1.47). Catalysed by glucose 1-dehydrogenase: HGR01_13585, HGR01_18970, HGR01_20230.
- beta-D-Glucose <=> D-Glucono-1,5-lactone. beta-D-Glucose + NADP+ <=> D-Glucono-1,5-lactone + NADPH + H+ (R01521, EC 1.1.1.47). Catalysed by glucose 1-dehydrogenase: HGR01_13585, HGR01_18970, HGR01_20230.
- beta-D-Glucose <=> beta-D-Glucose 6-phosphate. ATP + beta-D-Glucose <=> ADP + beta-D-Glucose 6-phosphate (R01600, EC 2.7.1.2). Catalysed by glucokinase: HGR01_00035; glucokinase: HGR01_06885, HGR01_27300.
- beta-D-Glucose <=> beta-D-Glucose 6-phosphate. Polyphosphate + beta-D-Glucose <=> Polyphosphate + beta-D-Glucose 6-phosphate (R02187, EC 2.7.1.63). Catalysed by polyphosphate glucokinase: HGR01_16080.
- alpha-D-Glucose <=> alpha-D-Glucose 6-phosphate. ATP + alpha-D-Glucose <=> ADP + alpha-D-Glucose 6-phosphate (R01786, EC 2.7.1.2). Catalysed by glucokinase: HGR01_00035; glucokinase: HGR01_06885, HGR01_27300.
- alpha-D-Glucose <=> alpha-D-Glucose 6-phosphate. Polyphosphate + alpha-D-Glucose <=> Polyphosphate + alpha-D-Glucose 6-phosphate (R02189, EC 2.7.1.63). Catalysed by polyphosphate glucokinase: HGR01_16080.
- D-Glucose 1-phosphate <=> alpha-D-Glucose 6-phosphate (R00959, EC 5.4.2.2). Catalysed by phosphoglucomutase: HGR01_23310.
- Benzoyl phosphate <=> Benzoate. Benzoyl phosphate + H2O <=> Benzoate + Orthophosphate (R01421, EC 3.6.1.7). Catalysed by acylphosphatase: HGR01_21915.
- Cholesterol <=> Cholest-4-en-3-one. Cholesterol + Oxygen <=> Cholest-4-en-3-one + Hydrogen peroxide (R01459, EC 1.1.3.6). Catalysed by cholesterol oxidase: HGR01_33850.
- D-Glucuronate <=> D-Fructuronate (R01482, EC 5.3.1.12). Catalysed by glucuronate isomerase: uxaC.
- Pyridoxine <=> Pyridoxal. Pyridoxine + NADP+ <=> Pyridoxal + NADPH + H+ (R01708, EC 1.1.1.65). Catalysed by pyridoxine 4-dehydrogenase: HGR01_32930.
- Pyridoxamine <=> Pyridoxal. Pyridoxamine + H2O + Oxygen <=> Pyridoxal + Ammonia + Hydrogen peroxide (R01710, EC 1.4.3.5). Catalysed by pyridoxamine 5'-phosphate oxidase: pdxH (HGR01_08500), HGR01_34075.
- Pyridoxine <=> Pyridoxal. Pyridoxine + Oxygen <=> Pyridoxal + Hydrogen peroxide (R01711, EC 1.4.3.5). Catalysed by pyridoxamine 5'-phosphate oxidase: pdxH, HGR01_34075.
- L-Homoserine <=> O-Phospho-L-homoserine. ATP + L-Homoserine <=> ADP + O-Phospho-L-homoserine (R01771, EC 2.7.1.39). Catalysed by homoserine kinase: HGR01_19500.
- O-Phospho-L-homoserine <=> L-Threonine. O-Phospho-L-homoserine + H2O <=> L-Threonine + Orthophosphate (R01466, EC 4.2.3.1). Catalysed by threonine synthase: HGR01_09520, HGR01_32435.
- L-Threonine <=> Glycine. L-Threonine <=> Glycine + Acetaldehyde (R00751, EC 4.1.2.48). Catalysed by threonine aldolase: HGR01_32140.
- L-Homoserine <=> L-Aspartate 4-semialdehyde. L-Homoserine + NAD+ <=> L-Aspartate 4-semialdehyde + NADH + H+ (R01773, EC 1.1.1.3). Catalysed by homoserine dehydrogenase: HGR01_01505.
- L-Homoserine <=> L-Aspartate 4-semialdehyde. L-Homoserine + NADP+ <=> L-Aspartate 4-semialdehyde + NADPH + H+ (R01775, EC 1.1.1.3). Catalysed by homoserine dehydrogenase: HGR01_01505.
- L-Homoserine <=> O-Succinyl-L-homoserine. Succinyl-CoA + L-Homoserine <=> CoA + O-Succinyl-L-homoserine (R01777, EC 2.3.1.46). Catalysed by homoserine O-acetyltransferase/O-succinyltransferase: metX (HGR01_28075).
- Links 3-Hydroxy-5,9,17-trioxo-4,5:9,10-disecoandrosta-1(10),2-dien-4-oate and 3-[(3aS,4S,7aS)-7a-Methyl-1,5-dioxo-octahydro-1H-inden-4-yl]propanoate. 3-Hydroxy-5,9,17-trioxo-4,5:9,10-disecoandrosta-1(10),2-dien-4-oate + H2O <=> 3-[(3aS,4S,7aS)-7a-Methyl-1,5-dioxo-octahydro-1H-inden-4-yl]propanoate + (2Z,4Z)-2-Hydroxyhexa-2,4-dienoate (R09883, EC 3.7.1.17). Catalysed by 4,5:9,10-diseco-3-hydroxy-5,9,17-trioxoandrosta-1(10),2-diene-4-oate hydrolase: HGR01_40315.
- LL-2,6-Diaminoheptanedioate <=> meso-2,6-Diaminoheptanedioate (R02735, EC 5.1.1.7). Catalysed by diaminopimelate epimerase: HGR01_09545.
- meso-2,6-Diaminoheptanedioate <=> L-Lysine. meso-2,6-Diaminoheptanedioate <=> L-Lysine + CO2 (R00451, EC 4.1.1.20). Catalysed by diaminopimelate decarboxylase: lysA (HGR01_12700).
- 4-Hydroxyphenylglyoxylate <=> 4-Hydroxybenzaldehyde. 4-Hydroxyphenylglyoxylate <=> 4-Hydroxybenzaldehyde + CO2 (R02672, EC 4.1.1.7). Catalysed by benzoylformate decarboxylase: HGR01_09225.
- 2-Aminoethylphosphonate <=> Phosphonoacetaldehyde. 2-Aminoethylphosphonate + Pyruvate <=> Phosphonoacetaldehyde + L-Alanine (R04152, EC 2.6.1.37). Catalysed by 2-aminoethylphosphonate-pyruvate transaminase: HGR01_06935.
- O-Phospho-L-serine <=> 3-Phosphonooxypyruvate. O-Phospho-L-serine + 2-Oxoglutarate <=> 3-Phosphonooxypyruvate + L-Glutamate (R04173, EC 2.6.1.52). Catalysed by phosphoserine aminotransferase: HGR01_33325.
- 2,3,4,5-Tetrahydrodipicolinate <=> (2S,4S)-4-Hydroxy-2,3,4,5-tetrahydrodipicolinate. 2,3,4,5-Tetrahydrodipicolinate + NAD+ + H2O <=> (2S,4S)-4-Hydroxy-2,3,4,5-tetrahydrodipicolinate + NADH + H+ (R04198, EC 1.17.1.8). Catalysed by 4-hydroxy-tetrahydrodipicolinate reductase: HGR01_33930.
- 2,3,4,5-Tetrahydrodipicolinate <=> (2S,4S)-4-Hydroxy-2,3,4,5-tetrahydrodipicolinate. 2,3,4,5-Tetrahydrodipicolinate + NADP+ + H2O <=> (2S,4S)-4-Hydroxy-2,3,4,5-tetrahydrodipicolinate + NADPH + H+ (R04199, EC 1.17.1.8). Catalysed by 4-hydroxy-tetrahydrodipicolinate reductase: HGR01_33930.
- Protoanemonin <=> cis-Acetylacrylate. Protoanemonin + H2O <=> cis-Acetylacrylate (R05510, EC 3.1.1.45). Catalysed by carboxymethylenebutenolidase: HGR01_00840, HGR01_10635, HGR01_26495, HGR01_27070, HGR01_29435.
- N-Succinyl-LL-2,6-diaminoheptanedioate <=> N-Succinyl-2-L-amino-6-oxoheptanedioate. N-Succinyl-LL-2,6-diaminoheptanedioate + 2-Oxoglutarate <=> N-Succinyl-2-L-amino-6-oxoheptanedioate + L-Glutamate (R04475, EC 2.6.1.17). Catalysed by acetylornithine/N-succinyldiaminopimelate aminotransferase: HGR01_02210.
- cis-4-Carboxymethylenebut-2-en-4-olide <=> 2-Maleylacetate. cis-4-Carboxymethylenebut-2-en-4-olide + H2O <=> 2-Maleylacetate (R03893, EC 3.1.1.45). Catalysed by carboxymethylenebutenolidase: HGR01_00840, HGR01_10635, HGR01_26495, HGR01_27070, HGR01_29435.
- Chloroacetaldehyde <=> Chloroacetic acid. Chloroacetaldehyde + NAD+ + H2O <=> Chloroacetic acid + NADH + H+ (R05286, EC 1.2.1.3). Catalysed by aldehyde dehydrogenase (NAD+): HGR01_27170.
- Chloroacetic acid <=> Glycolate. Chloroacetic acid + H2O <=> Glycolate + Hydrochloric acid (R05287, EC 3.8.1.2). Catalysed by 2-haloacid dehalogenase: HGR01_06295.
- trans-3-Chloro-2-propene-1-ol <=> trans-3-Chloroallyl aldehyde. trans-3-Chloro-2-propene-1-ol + NAD+ <=> trans-3-Chloroallyl aldehyde + NADH + H+ (R05233, EC 1.1.1.1). Catalysed by S-(hydroxymethyl)glutathione dehydrogenase / alcohol dehydrogenase: HGR01_35055; alcohol dehydrogenase, propanol-preferring: HGR01_19610.
- trans-3-Chloroallyl aldehyde <=> trans-3-Chloroacrylic acid. trans-3-Chloroallyl aldehyde + H2O <=> trans-3-Chloroacrylic acid + 2 H+ (R05237, EC 1.2.1.3). Catalysed by aldehyde dehydrogenase (NAD+): HGR01_27170.
- cis-3-Chloro-2-propene-1-ol <=> cis-3-Chloroallyl aldehyde. cis-3-Chloro-2-propene-1-ol + NAD+ <=> cis-3-Chloroallyl aldehyde + NADH + H+ (R05234, EC 1.1.1.1). Catalysed by S-(hydroxymethyl)glutathione dehydrogenase / alcohol dehydrogenase: HGR01_35055; alcohol dehydrogenase, propanol-preferring: HGR01_19610.
- cis-3-Chloroallyl aldehyde <=> cis-3-Chloroacrylic acid. cis-3-Chloroallyl aldehyde + H2O <=> cis-3-Chloroacrylic acid + 2 H+ (R05238, EC 1.2.1.3). Catalysed by aldehyde dehydrogenase (NAD+): HGR01_27170.
- cis-2-Chloro-4-carboxymethylenebut-2-en-1,4-olide <=> 2-Chloromaleylacetate. cis-2-Chloro-4-carboxymethylenebut-2-en-1,4-olide + H2O <=> 2-Chloromaleylacetate (R05511, EC 3.1.1.45). Catalysed by carboxymethylenebutenolidase: HGR01_00840, HGR01_10635, HGR01_26495, HGR01_27070, HGR01_29435.
- trans-4-Carboxymethylenebut-2-en-4-olide <=> 2-Maleylacetate. trans-4-Carboxymethylenebut-2-en-4-olide + H2O <=> 2-Maleylacetate (R06838, EC 3.1.1.45). Catalysed by carboxymethylenebutenolidase: HGR01_00840, HGR01_10635, HGR01_26495, HGR01_27070, HGR01_29435.
- N-Cyclohexylformamide <=> Cyclohexyl isocyanide. N-Cyclohexylformamide <=> Cyclohexyl isocyanide + H2O (R05771, EC 4.2.1.103). Catalysed by cyclohexyl-isocyanide hydratase: HGR01_08205.
- 2,5-Dichloro-carboxymethylenebut-2-en-4-olide <=> 2,5-Dichloro-4-oxohex-2-enedioate. 2,5-Dichloro-carboxymethylenebut-2-en-4-olide + H2O <=> 2,5-Dichloro-4-oxohex-2-enedioate (R06835, EC 3.1.1.45). Catalysed by carboxymethylenebutenolidase: HGR01_00840, HGR01_10635, HGR01_26495, HGR01_27070, HGR01_29435.
- 1-Hydroxymethylnaphthalene <=> 1-Naphthaldehyde. 1-Hydroxymethylnaphthalene + NAD+ <=> 1-Naphthaldehyde + NADH + H+ (R06917, EC 1.1.1.1). Catalysed by S-(hydroxymethyl)glutathione dehydrogenase / alcohol dehydrogenase: HGR01_35055; alcohol dehydrogenase, propanol-preferring: HGR01_19610.
- (2-Naphthyl)methanol <=> 2-Naphthaldehyde. (2-Naphthyl)methanol + NAD+ <=> 2-Naphthaldehyde + NADH + H+ (R06927, EC 1.1.1.1). Catalysed by S-(hydroxymethyl)glutathione dehydrogenase / alcohol dehydrogenase: HGR01_35055; alcohol dehydrogenase, propanol-preferring: HGR01_19610.
- 2-Phenylacetamide <=> Phenylacetic acid. 2-Phenylacetamide + H2O <=> Phenylacetic acid + Ammonia (R02540, EC 3.5.1.4). Catalysed by amidase: HGR01_28030.
- alpha-Oxo-benzeneacetic acid <=> Benzaldehyde. alpha-Oxo-benzeneacetic acid <=> Benzaldehyde + CO2 (R01764, EC 4.1.1.7). Catalysed by benzoylformate decarboxylase: HGR01_09225.
- Benzamide <=> Benzoate. Benzamide + H2O <=> Benzoate + Ammonia (R05590, EC 3.5.1.4). Catalysed by amidase: HGR01_28030.
- 2,4-Diamino-6-nitrotoluene <=> 2,4-Diamino-6-hydroxylaminotoluene (R08034, EC 1.12.99.6). Catalysed by uptake hydrogenase small subunit: HGR01_10320; uptake hydrogenase large subunit: HGR01_10315.
- 5-Fluoromuconolactone <=> 2-Maleylacetate. 5-Fluoromuconolactone + H2O <=> 2-Maleylacetate + Hydrofluoric acid (R08120, EC 3.1.1.45). Catalysed by carboxymethylenebutenolidase: HGR01_00840, HGR01_10635, HGR01_26495, HGR01_27070, HGR01_29435.
- 4-Fluoromuconolactone <=> 2-Maleylacetate. 4-Fluoromuconolactone + H2O <=> 2-Maleylacetate + Hydrofluoric acid (R08121, EC 3.1.1.45). Catalysed by carboxymethylenebutenolidase: HGR01_00840, HGR01_10635, HGR01_26495, HGR01_27070, HGR01_29435.
- 2,3,5-Trichlorodienelactone <=> 2,3,5-Trichloromaleylacetate. 2,3,5-Trichlorodienelactone + H2O <=> 2,3,5-Trichloromaleylacetate (R09136, EC 3.1.1.45). Catalysed by carboxymethylenebutenolidase: HGR01_00840, HGR01_10635, HGR01_26495, HGR01_27070, HGR01_29435.
- 3-Chloro-2-methyldienelactone <=> 3-Chloro-2-methylmaleylacetate. 3-Chloro-2-methyldienelactone + H2O <=> 3-Chloro-2-methylmaleylacetate (R09220, EC 3.1.1.45). Catalysed by carboxymethylenebutenolidase: HGR01_00840, HGR01_10635, HGR01_26495, HGR01_27070, HGR01_29435.
- 2-Chloro-5-methyl-cis-dienelactone <=> 2-Chloro-5-methylmaleylacetate. 2-Chloro-5-methyl-cis-dienelactone + H2O <=> 2-Chloro-5-methylmaleylacetate (R09222, EC 3.1.1.45). Catalysed by carboxymethylenebutenolidase: HGR01_00840, HGR01_10635, HGR01_26495, HGR01_27070, HGR01_29435.
- Methanesulfonic acid <=> Sulfite. Methanesulfonic acid + Reduced FMN + Oxygen <=> FMN + Sulfite + H2O + Formaldehyde (R10206, EC 1.14.14.34, 1.14.14.5). Catalysed by FMN reductase: ssuE (HGR01_15940); alkanesulfonate monooxygenase: ssuD (HGR01_15945), HGR01_21755, HGR01_21790, HGR01_28370.

Other genes on the map:
- HGR01_20030: LLM class flavin-dependent oxidoreductase [K17228; EC 1.14.14.35]
- sfnG (HGR01_20035): (GenBank) dimethyl sulfone monooxygenase SfnG [K17228; EC 1.14.14.35]

The pathway described above: Microbial metabolism in diverse environments - Tolypothrix sp. PCC 7712
KEGG pathway toz01120

Modules complete in this genome:
- Pentose phosphate pathway (Pentose phosphate cycle) (M00004)
- Pentose phosphate pathway, oxidative phase, glucose-6P => ribulose-5P (M00006)
- Pentose phosphate pathway, non-oxidative phase, fructose-6P => ribose-5P (M00007)
- Assimilatory sulfate reduction, sulfate => H2S (M00176)
- Assimilatory nitrate reduction, nitrate => ammonia (M00531)
- CAM (Crassulacean acid metabolism), dark (M00168)
- Reductive pentose phosphate cycle (Calvin cycle) (M00165)
